AGORA2 Ruminococcaceae nov ERR1022483: Tryptophan metabolism
Organism: Ruminococcaceae nov ERR1022483
8 reactions and 7 genes.

reaction | equation | compartment | EC | gene rule | PMID
anthranilate synthase | chorismate + L-glutamine -> anthranilate + L-glutamate + H+ + Pyruvate | cytosol | 4.1.3.27 | ERR1022483.contigs.RAST.CDS.2456 and ERR1022483.contigs.RAST.CDS.2457 | -
anthranilate phosphoribosyltransferase | anthranilate + 5-Phospho-alpha-D-ribose 1-diphosphate -> Diphosphate + N-(5-Phospho-D-ribosyl)anthranilate | cytosol | 2.4.2.18 | ERR1022483.contigs.RAST.CDS.2459 | -
phosphoribosylanthranilate isomerase | N-(5-Phospho-D-ribosyl)anthranilate <-> 1-(2-Carboxyphenylamino)-1-deoxy-D-ribulose 5-phosphate | cytosol | 5.3.1.24 | ERR1022483.contigs.RAST.CDS.2461 | -
indole-3-glycerol-phosphate synthase | 1-(2-Carboxyphenylamino)-1-deoxy-D-ribulose 5-phosphate + H+ -> C-(3-Indolyl)-glycerol 3-phosphate + CO2 + H2O | cytosol | 4.1.1.48 | ERR1022483.contigs.RAST.CDS.2460 | -
tryptophan synthase (indoleglycerol phosphate) | C-(3-Indolyl)-glycerol 3-phosphate + L-serine -> Glyceraldehyde 3-phosphate + H2O + L-tryptophan | cytosol | 4.2.1.20 | ERR1022483.contigs.RAST.CDS.2462 and ERR1022483.contigs.RAST.CDS.2463 | -
(1S,2R)-1-C-(indol-3-yl)glycerol 3-phosphate | C-(3-Indolyl)-glycerol 3-phosphate <-> Glyceraldehyde 3-phosphate + Indole | cytosol | 4.2.1.20 | ERR1022483.contigs.RAST.CDS.2463 and ERR1022483.contigs.RAST.CDS.2462 | -
tryptophan synthase (indole) | Indole + L-serine -> H2O + L-tryptophan | cytosol | 4.2.1.122, 4.2.1.20 | ERR1022483.contigs.RAST.CDS.2463 and ERR1022483.contigs.RAST.CDS.2462 | -
anthranilate synthase 2 | chorismate + Ammonium -> anthranilate + H2O + H+ + Pyruvate | cytosol | 4.1.3.27 | ERR1022483.contigs.RAST.CDS.2457 and ERR1022483.contigs.RAST.CDS.2456 | -